Path2Models BMID000000142432: Purine metabolism
Organism: Mycobacterium intracellulare (strain ATCC 13950 / DSM 43223 / JCM 6384 / NCTC 13025 / 3600)
72 reactions and 58 genes.
The model assigns no subsystems; reactions are grouped by the KEGG pathway of their KEGG reaction, so a group may be only a fragment of its pathway. Arrows are two-way because the pipeline did not curate directions.

1. ATP:pyruvate 2-O-phosphotransferase, EC 2.7.1.40
   pyruvate + ATP <-> H(+) + ADP + phosphoenolpyruvate  (intracellular)
   Genes: pyk [OCU_30030] or ndk [OCU_18070]

2. GTP:pyruvate 2-O-phosphotransferase, EC 2.7.1.40
   H(+) + pyruvate + GTP <-> H(+) + GDP(2-) + phosphoenolpyruvate  (intracellular)
   Genes: pyk [OCU_30030] or ndk [OCU_18070]

3. 2'-Deoxyguanosine 5'-diphosphate:oxidized-thioredoxin 2'-oxidoreductase, EC 1.17.4.1
   thioredoxin + GDP(2-) <-> thioredoxin disulfide + H2O + dGDP  (intracellular)
   Genes: nrdF [OCU_37470] or nrdE [OCU_37550] or nrdF [OCU_45640] or OCU_RS48490 [OCU_48450]

4. ATP:dGMP phosphotransferase, EC 2.7.4.12, 2.7.4.8
   dGDP + ADP <-> ATP + dGMP(2-)  (intracellular)
   Genes: gmk [OCU_32220]

5. 2'-Deoxyguanosine 5'-triphosphate diphosphohydrolase, EC 3.5.4.25, 3.6.1.-, 3.6.1.19, 3.6.1.23, 3.6.1.55, 3.6.1.56
   H2O + dGTP(3-) <-> H(+) + diphosphate(3-) + dGMP(2-)  (intracellular)
   Genes: OCU_RS30160 [OCU_10510] or rdgB [OCU_16420]

6. 5-phosphoribosylamine:diphosphate phospho-alpha-D-ribosyltransferase (glutamate-amidating), EC 2.4.2.14
   H2O + L-glutamine zwitterion + 5-phosphoribosyl diphosphate <-> diphosphate(3-) + 5-phosphonato-D-ribosylaminium(1-) + L-glutamate  (intracellular)
   Genes: purF [OCU_06590]

7. Xanthosine-5'-phosphate:L-glutamine amido-ligase (AMP-forming), EC 6.3.4.1, 6.3.5.2
   H2O + 5'-xanthylate(2-) + ATP + L-glutamine zwitterion <-> 2 H(+) + diphosphate(3-) + GMP(3-) + AMP + L-glutamate  (intracellular)
   Genes: guaA [OCU_42070]

8. 5'-Phosphoribosylformylglycinamide:L-glutamine amido-ligase (ADP-forming), EC 6.3.5.3
   H2O + ATP + L-glutamine zwitterion + N(2)-formyl-N(1)-(5-phospho-D-ribosyl)glycinamide(2-) <-> H(+) + 2-(Formamido)-N1-(5-prime-phosphoribosyl)acetamidine + ADP + L-glutamate + phosphate  (intracellular)
   Genes: purS [OCU_06320] or purQ [OCU_06330] or purL [OCU_06550]

9. 2-(Formamido)-N1-(5-phosphoribosyl)acetamidine cyclo-ligase (ADP-forming), EC 6.3.3.1
   H(+) + ATP + 2-(Formamido)-N1-(5-prime-phosphoribosyl)acetamidine <-> H(+) + 5-amino-1-(5-phosphonato-D-ribosyl)imidazol-3-ium + ADP + phosphate  (intracellular)
   Genes: purM [OCU_06600]

10. 5-amino-1-(5-phospho-D-ribosyl)imidazole:carbon-dioxide ligase (ADP-forming), EC 6.3.4.18
   2 H(+) + 5-carboxylatoamino-1-(5-O-phosphonato-D-ribosyl)imidazole(3-) + ADP + phosphate <-> ATP + 5-amino-1-(5-phosphonato-D-ribosyl)imidazol-3-ium + bicarbonate  (intracellular)
   Genes: OCU_RS44895 [OCU_41000]

11. Xanthosine-5'-phosphate:ammonia ligase (AMP-forming), EC 6.3.4.1, 6.3.5.2
   2 H(+) + diphosphate(3-) + GMP(3-) + AMP <-> NH4(+) + 5'-xanthylate(2-) + ATP  (intracellular)
   Genes: guaA [OCU_42070]

12. Deoxyadenosine aminohydrolase, EC 3.5.4.17, 3.5.4.4
   H(+) + H2O + 2'-deoxyadenosine <-> NH4(+) + 2'-deoxyinosine  (intracellular)
   Genes: OCU_RS45150 [OCU_41510]

13. Deoxyinosine:orthophosphate ribosyltransferase, EC 2.4.2.1, 2.4.2.4
   hypoxanthine + 2-deoxy-alpha-D-ribose 1-phosphate(2-) <-> phosphate + 2'-deoxyinosine  (intracellular)
   Genes: OCU_RS45100 [OCU_41420]

14. Adenosine aminohydrolase, EC 3.5.4.4
   H(+) + H2O + adenosine <-> NH4(+) + inosine  (intracellular)
   Genes: OCU_RS45150 [OCU_41510]

15. inosine:phosphate alpha-D-ribosyltransferase, EC 2.4.2.1, 2.4.2.15, 2.4.2.44
   hypoxanthine + alpha-D-ribose 1-phosphate(2-) <-> inosine + phosphate  (intracellular)
   Genes: OCU_RS45100 [OCU_41420]

16. IMP:NAD+ oxidoreductase, EC 1.1.1.205
   H(+) + NADH(2-) + 5'-xanthylate(2-) <-> IMP(2-) + H2O + NAD(+)  (intracellular)
   Genes: OCU_RS38065 [OCU_26900] or OCU_RS45460 [OCU_42140] or guaB [OCU_42150]

17. IMP:L-aspartate ligase (GDP-forming), EC 6.3.4.4
   H(+) + IMP(2-) + L-aspartate(1-) + GTP <-> 2 H(+) + GDP(2-) + N(6)-(1,2-dicarboxylatoethyl)-AMP(4-) + phosphate  (intracellular)
   Genes: OCU_RS47625 [OCU_46610]

18. N6-(1,2-dicarboxyethyl)AMP AMP-lyase (fumarate-forming), EC 4.3.2.2
   AMP + fumarate(2-) <-> N(6)-(1,2-dicarboxylatoethyl)-AMP(4-)  (intracellular)
   Genes: purB [OCU_06200]

19. ATP:GMP phosphotransferase, EC 2.7.4.8
   H(+) + GMP(3-) + ATP <-> GDP(2-) + ADP  (intracellular)
   Genes: gmk [OCU_32220]

20. polyribonucleotide:phosphate guanylyltransferase, EC 2.7.7.8
   A 3'-phosphopolynucleotide + phosphate <-> GDP(2-) + A 3'-phosphopolynucleotide  (intracellular)
   Genes: OCU_RS42000 [OCU_35070]

21. polyribonucleotide:phosphate adenylyltransferase, EC 2.7.7.8
   A 3'-phosphopolynucleotide + phosphate <-> A 3'-phosphopolynucleotide + ADP  (intracellular)
   Genes: OCU_RS42000 [OCU_35070]

22. ATP:polynucleotide adenylyltransferase, EC 2.7.7.19, 2.7.7.48, 2.7.7.6
   ATP + A 3'-phosphopolynucleotide <-> diphosphate(3-) + A 3'-phosphopolynucleotide  (intracellular)
   Genes: rpoZ [OCU_32210] or OCU_RS45700 [OCU_42640] or OCU_RS46225 [OCU_43710] or rpoB [OCU_43720]

23. GTP:RNA guanylyltransferase (DNA-directed), EC 2.7.7.48, 2.7.7.6
   A 3'-phosphopolynucleotide + GTP <-> diphosphate(3-) + A 3'-phosphopolynucleotide  (intracellular)
   Genes: rpoZ [OCU_32210] or OCU_RS45700 [OCU_42640] or OCU_RS46225 [OCU_43710] or rpoB [OCU_43720]

24. Deoxyadenosine 5'-triphosphate:DNA deoxynucleotidyltransferase (DNA-directed), EC 2.7.7.7
   diphosphate(3-) + DNA <-> dATP + DNA  (intracellular)
   Genes: dnaN [OCU_00020] or OCU_RS26680 [OCU_03410] or OCU_RS26730 [OCU_03510] or OCU_RS27140 [OCU_04360] or holA [OCU_18440] or OCU_RS36055 [OCU_22700] or polA [OCU_29890] or dnaE [OCU_30610]

25. ATP:dADP phosphotransferase, EC 2.7.4.6
   ATP + dADP <-> dATP + ADP  (intracellular)
   Genes: ndk [OCU_18070] or pyk [OCU_30030]

26. dATP:pyruvate 2-O-phosphotransferase, EC 2.7.1.40
   pyruvate + dATP <-> H(+) + dADP + phosphoenolpyruvate  (intracellular)
   Genes: pyk [OCU_30030] or ndk [OCU_18070]

27. 2'-Deoxyadenosine 5'-diphosphate:oxidized-thioredoxin 2'-oxidoreductase, EC 1.17.4.1
   thioredoxin + ADP <-> thioredoxin disulfide + H2O + dADP  (intracellular)
   Genes: nrdF [OCU_37470] or nrdE [OCU_37550] or nrdF [OCU_45640] or OCU_RS48490 [OCU_48450]

28. ATP:dAMP phosphotransferase, EC 2.7.4.11, 2.7.4.3
   dADP + ADP <-> ATP + dAMP  (intracellular)
   Genes: OCU_RS45880 [OCU_43000]

29. dGTP:pyruvate 2-O-phosphotransferase, EC 2.7.1.40
   pyruvate + dGTP(3-) <-> H(+) + dGDP + phosphoenolpyruvate  (intracellular)
   Genes: pyk [OCU_30030] or ndk [OCU_18070]

30. ATP:dGDP phosphotransferase, EC 2.7.4.6
   H(+) + ATP + dGDP <-> dGTP(3-) + ADP  (intracellular)
   Genes: ndk [OCU_18070] or pyk [OCU_30030]

31. Deoxyguanosine 5'-triphosphate:DNA deoxynucleotidyltransferase (DNA-directed), EC 2.7.7.7
   diphosphate(3-) + DNA <-> dGTP(3-) + DNA  (intracellular)
   Genes: dnaN [OCU_00020] or OCU_RS26680 [OCU_03410] or OCU_RS26730 [OCU_03510] or OCU_RS27140 [OCU_04360] or holA [OCU_18440] or OCU_RS36055 [OCU_22700] or polA [OCU_29890] or dnaE [OCU_30610]

32. dGTP triphosphohydrolase, EC 3.1.5.1
   H2O + dGTP(3-) <-> H(+) + triphosphate(4-) + 2'-deoxyguanosine  (intracellular)
   Genes: OCU_RS34925 [OCU_20360]

33. Deoxyguanosine:orthophosphate ribosyltransferase, EC 2.4.2.1, 2.4.2.4
   guanine + 2-deoxy-alpha-D-ribose 1-phosphate(2-) <-> 2'-deoxyguanosine + phosphate  (intracellular)
   Genes: OCU_RS45100 [OCU_41420]

34. AMP:diphosphate phospho-D-ribosyltransferase, EC 2.4.2.7, 2.4.2.8
   adenine + 5-phosphoribosyl diphosphate <-> diphosphate(3-) + AMP  (intracellular)
   Genes: OCU_RS40945 [OCU_32900]

35. IMP:diphosphate phospho-D-ribosyltransferase, EC 2.4.2.8
   hypoxanthine + 5-phosphoribosyl diphosphate <-> diphosphate(3-) + IMP(2-)  (intracellular)
   Genes: hpt [OCU_04470]

36. Inosine 5'-triphosphate pyrophosphohydrolase, EC 3.6.1.-, 3.6.1.19, 3.6.1.8
   H2O + ITP(3-) <-> H(+) + diphosphate(3-) + IMP(2-)  (intracellular)
   Genes: OCU_RS30160 [OCU_10510] or rdgB [OCU_16420]

37. IMP 1,2-hydrolase (decyclizing), EC 2.1.2.3, 3.5.4.10
   IMP(2-) + H2O <-> 5-formamido-1-(5-phospho-D-ribosyl)imidazole-4-carboxamide(2-)  (intracellular)
   Genes: purH [OCU_09520]

38. 10-Formyltetrahydrofolate:5'-phosphoribosyl-5-amino-4-imidazolecarboxamide formyltransferase, EC 2.1.2.3
   10-formyltetrahydrofolate(2-) + 5-amino-1-(5-phospho-D-ribosyl)imidazole-4-carboxamide(2-) <-> 5-formamido-1-(5-phospho-D-ribosyl)imidazole-4-carboxamide(2-) + (6S)-5,6,7,8-tetrahydrofolate  (intracellular)
   Genes: purH [OCU_09520] or purN [OCU_09510] or purT [OCU_46590]

39. 5-formaminoimidazole-4-carboxamide-1-beta-D-ribofuranosyl 5'-monophosphate synthetase, EC 6.3.4.-
   ATP + 5-amino-1-(5-phospho-D-ribosyl)imidazole-4-carboxamide(2-) + formate <-> 5-formamido-1-(5-phospho-D-ribosyl)imidazole-4-carboxamide(2-) + ADP + phosphate  (intracellular)
   Genes: purH [OCU_09520]

40. 10-Formyltetrahydrofolate:5'-phosphoribosylglycinamide formyltransferase, EC 2.1.2.2
   H(+) + N(2)-formyl-N(1)-(5-phospho-D-ribosyl)glycinamide(2-) + (6S)-5,6,7,8-tetrahydrofolate <-> 10-formyltetrahydrofolate(2-) + N(1)-(5-phospho-D-ribosyl)glycinamide(1-)  (intracellular)
   Genes: purN [OCU_09510] or purT [OCU_46590] or purH [OCU_09520]

41. 5-Phospho-D-ribosylamine:glycine ligase (ADP-forming), EC 6.3.4.13
   H(+) + N(1)-(5-phospho-D-ribosyl)glycinamide(1-) + ADP + phosphate <-> glycine + ATP + 5-phosphonato-D-ribosylaminium(1-)  (intracellular)
   Genes: purD [OCU_06150]

42. 5'-Inosinate phosphoribohydrolase, EC 3.2.2.12
   hypoxanthine + D-ribose 5-phosphate <-> IMP(2-) + H2O  (intracellular)
   Genes: hpt [OCU_04470]

43. XMP:pyrophosphate phosphoribosyltransferase, EC 2.4.2.22, 2.4.2.8
   9H-xanthine + 5-phosphoribosyl diphosphate <-> diphosphate(3-) + 5'-xanthylate(2-)  (intracellular)
   Genes: hpt [OCU_04470]

44. GMP:diphosphate 5-phospho-alpha-D-ribosyltransferase, EC 2.4.2.22, 2.4.2.7, 2.4.2.8
   guanine + 5-phosphoribosyl diphosphate <-> diphosphate(3-) + GMP(3-)  (intracellular)
   Genes: hpt [OCU_04470] or OCU_RS40945 [OCU_32900]

45. GTP diphosphohydrolase (diphosphate-forming), EC 3.5.4.25, 3.6.1.19, 3.6.1.55, 3.6.1.8, 3.6.1.9
   H2O + GTP <-> H(+) + diphosphate(3-) + GMP(3-)  (intracellular)
   Genes: OCU_RS30160 [OCU_10510] or rdgB [OCU_16420]

46. ATP:sulfate adenylyltransferase, EC 2.7.7.4
   H(+) + ATP + sulfate <-> diphosphate(3-) + adenosine 5'-phosphosulfate  (intracellular)
   Genes: sat [OCU_12290] or cysD [OCU_15790] or cysC [OCU_15800]

47. ATP:adenylylsulfate 3'-phosphotransferase, EC 2.7.1.25
   H(+) + 3'-phosphoadenosine-5'-phosphosulfate + ADP <-> adenosine 5'-phosphosulfate + ATP  (intracellular)
   Genes: cysC [OCU_12280] or cysC [OCU_15800] or OCU_RS35280 [OCU_21100] or OCU_RS36460 [OCU_23510]

48. XTP pyrophosphohydrolase, EC 3.6.1.-, 3.6.1.19
   H(+) + diphosphate(3-) + 5'-xanthylate(2-) <-> XTP(3-) + H2O  (intracellular)
   Genes: OCU_RS30160 [OCU_10510] or rdgB [OCU_16420]

49. 2'-Deoxyinosine-5'-triphosphate pyrophosphohydrolase, EC 3.6.1.-, 3.6.1.19
   dITP + H2O <-> H(+) + diphosphate(3-) + dIMP  (intracellular)
   Genes: OCU_RS30160 [OCU_10510] or rdgB [OCU_16420]

50. 1-(5'-Phosphoribosyl)-5-amino-4-imidazolecarboxamide:pyrophosphate phosphoribosyltransferase, EC 2.4.2.7
   5-phosphoribosyl diphosphate + 5-amino-4-imidazolecarboxyamide <-> diphosphate(3-) + 5-amino-1-(5-phospho-D-ribosyl)imidazole-4-carboxamide(2-)  (intracellular)
   Genes: OCU_RS40945 [OCU_32900]

51. 1-(5'-Phosphoribosyl)-5-amino-4-(N-succinocarboxamide)-imidazole AMP-lyase, EC 4.3.2.2
   (2S)-2-[5-amino-1-(5-O-phosphonato-beta-D-ribosyl)imidazole-4-carboxamido]succinate <-> 5-amino-1-(5-phospho-D-ribosyl)imidazole-4-carboxamide(2-) + fumarate(2-)  (intracellular)
   Genes: purB [OCU_06200]

52. ATP:GDP phosphotransferase, EC 2.7.4.6, 2.7.4.8
   H(+) + GTP + ADP <-> ATP + GDP(2-)  (intracellular)
   Genes: ndk [OCU_18070] or pyk [OCU_30030]

53. urate,NADH:oxygen oxidoreductase (5-hydroxyisourate forming), EC 1.14.13.113
   H(+) + NADH(2-) + dioxygen + 7,9-dihydro-1H-purine-2,6,8(3H)-trione <-> 5-hydroxyisouric acid + H2O + NAD(+)  (intracellular)
   Genes: OCU_RS45860 [OCU_42960]

54. Urate:oxygen oxidoreductase, EC 1.7.3.3
   H2O + dioxygen + 7,9-dihydro-1H-purine-2,6,8(3H)-trione <-> 5-hydroxyisouric acid + hydrogen peroxide  (intracellular)
   Genes: OCU_RS45860 [OCU_42960]

55. ATP:D-ribose-5-phosphate diphosphotransferase, EC 2.7.6.1
   H(+) + AMP + 5-phosphoribosyl diphosphate <-> ATP + D-ribose 5-phosphate  (intracellular)
   Genes: OCU_RS30130 [OCU_10440]

56. D-Ribose 1,5-phosphomutase, EC 5.4.2.2, 5.4.2.7
   alpha-D-ribose 1-phosphate(2-) <-> D-ribose 5-phosphate  (intracellular)
   Genes: pgm [OCU_38110]

57. ADP-ribose ribophosphohydrolase, EC 3.6.1.-, 3.6.1.13, 3.6.1.21, 3.6.1.53
   H2O + ADP-D-ribose <-> 2 H(+) + AMP + D-ribose 5-phosphate  (intracellular)
   Genes: OCU_RS39100 [OCU_29050]

58. 1-(5-Phosphoribosyl)-5-amino-4-carboxyimidazole:L-aspartate ligase (ADP-forming), EC 6.3.2.6
   H(+) + (2S)-2-[5-amino-1-(5-O-phosphonato-beta-D-ribosyl)imidazole-4-carboxamido]succinate + ADP + phosphate <-> ATP + L-aspartate(1-) + 5-amino-1-(5-phosphonato-D-ribosyl)imidazole-4-carboxylate  (intracellular)
   Genes: OCU_RS28065 [OCU_06240]

59. 5-carboxyamino-1-(5-phospho-D-ribosyl)imidazole carboxymutase, EC 5.4.99.18
   5-amino-1-(5-phosphonato-D-ribosyl)imidazole-4-carboxylate <-> 5-carboxylatoamino-1-(5-O-phosphonato-D-ribosyl)imidazole(3-)  (intracellular)
   Genes: purE [OCU_40990]

60. ATP:ADP phosphatransferase, EC 2.4.2.12, 2.7.4.6, 3.6.4.10
   ATP + ADP <-> ATP + ADP  (intracellular)
   Genes: ndk [OCU_18070] or pyk [OCU_30030]

61. ATP:AMP phosphotransferase, EC 2.7.4.3
   AMP + ATP <-> 2 ADP  (intracellular)
   Genes: OCU_RS45880 [OCU_43000]

62. ATP:adenosine 5'-phosphotransferase, EC 2.7.1.20, 2.7.1.74
   H(+) + AMP + ADP <-> adenosine + ATP  (intracellular)
   Genes: OCU_RS36000 [OCU_22580]

63. Adenosine:phosphate alpha-D-ribosyltransferase, EC 2.4.2.1, 2.4.2.28
   adenosine + phosphate <-> adenine + alpha-D-ribose 1-phosphate(2-)  (intracellular)
   Genes: OCU_RS45100 [OCU_41420]

64. Deoxyadenosine:orthophosphate ribosyltransferase, EC 2.4.2.1, 2.4.2.4
   adenine + 2-deoxy-alpha-D-ribose 1-phosphate(2-) <-> 2'-deoxyadenosine + phosphate  (intracellular)
   Genes: OCU_RS45100 [OCU_41420]

65. Adenosine ribohydrolase, EC 3.2.2.1, 3.2.2.7, 3.2.2.8
   H2O + adenosine <-> adenine + beta-D-ribose  (intracellular)
   Genes: OCU_RS45100 [OCU_41420]

66. Xanthosine:orthophosphate ribosyltransferase, EC 2.4.2.-, 2.4.2.1
   9H-xanthine + alpha-D-ribose 1-phosphate(2-) <-> xanthosine + phosphate  (intracellular)
   Genes: OCU_RS45100 [OCU_41420]

67. guanosine:phosphate alpha-D-ribosyltransferase, EC 2.4.2.1, 2.4.2.15
   guanine + alpha-D-ribose 1-phosphate(2-) <-> guanosine + phosphate  (intracellular)
   Genes: OCU_RS45100 [OCU_41420]

68. Adenosine 5'-monophosphate phosphohydrolase, EC 3.1.3.1, 3.1.3.2, 3.1.3.31, 3.1.3.5, 3.1.3.6, 3.6.1.11, 3.6.1.5, 3.6.1.9
   adenosine + phosphate <-> AMP + H2O  (intracellular)
   Genes: OCU_RS36000 [OCU_22580]

69. ATP:IDP phosphotransferase, EC 2.7.4.6
   H(+) + ATP + IDP <-> ITP(3-) + ADP  (intracellular)
   Genes: ndk [OCU_18070]

70. guanosine 3'-diphosphate 5'-triphosphate 5'-phosphohydrolase, EC 3.6.1.11, 3.6.1.40
   2 H(+) + guanosine 3',5'-bis(diphosphate) + phosphate <-> H(+) + guanosine 3'-diphosphate 5'-triphosphate + H2O  (intracellular)
   Genes: OCU_RS30185 [OCU_10560] or OCU_RS46970 [OCU_45220]

71. ATP:GTP 3'-diphosphotransferase, EC 2.7.6.5
   H(+) + AMP + guanosine 3'-diphosphate 5'-triphosphate <-> ATP + GTP  (intracellular)
   Genes: OCU_RS40940 [OCU_32890]

72. ATP:dIDP phosphotransferase, EC 2.7.4.6
   dIDP + ATP <-> dITP + ADP  (intracellular)
   Genes: ndk [OCU_18070]

Genes: pyk, ndk, OCU_RS30130, pgm, nrdF, nrdE, OCU_RS48490, purF, purD, purN, purT, purH, purM, purB, OCU_RS28065, OCU_RS42000, rpoZ, OCU_RS45700, OCU_RS46225, rpoB, dnaN, OCU_RS26680, OCU_RS26730, OCU_RS27140, holA, OCU_RS36055, polA, dnaE, OCU_RS45880, OCU_RS47625, OCU_RS36000, OCU_RS40945, OCU_RS45150, OCU_RS45100, OCU_RS38065, OCU_RS45460, guaB, guaA, hpt, gmk, OCU_RS30185, OCU_RS46970, OCU_RS40940, sat, cysD, cysC, OCU_RS35280, OCU_RS36460, purS, purQ, purL, OCU_RS30160, rdgB, OCU_RS34925, OCU_RS39100, OCU_RS44895, purE, OCU_RS45860